Vitamin B6 metabolism in an organism or community that the file does not name
Subsystem of JB_bin_11_pep (JianfengLiu1/Biohydrogen_GEMs_iMeta), a genome-scale metabolic model of an organism or community that the file does not name. It holds 3 reactions and 1 gene.
The model file names no subsystems; reactions are grouped by the subsystem or pathway that their identifiers have in BiGG, VMH, KEGG or MetaCyc, so a group may be only a fragment of its pathway.

- Pyridoxamine + Pyruvate <-> L-Alanine + Pyridoxal in the cytosol. Pyridoxamine-pyruvic transaminase, no gene assigned.
- H+ + NADPH + Pyridoxal -> NADP+ + Pyridoxine in the cytosol. Pyridoxine:NADP+ 4-oxidoreductase (EC 1.1.1.65), no gene assigned.
- O2 + Pyridoxine -> Hydrogen peroxide + Pyridoxal in the cytosol. Pyridoxine oxidase (EC 1.1.3.12, 1.4.3.5), encoded by JB_bin_11_GM002566.